One subsystem of AGORA2 Clostridium botulinum B str Eklund 17B, a genome-scale metabolic model of Clostridium botulinum B str Eklund 17B, version 2.01: 3 reactions and 6 genes.

1. Superoxide Dismutase, EC 1.15.1.1
   2 H+ + 2 superoxide => Hydrogen peroxide + O2  (cytosol)
   Genes: CB17B_RS08870 or CB17B_RS08565

2. hydrogen peroxide reductase (thioredoxin), EC 1.11.1.7
   Hydrogen peroxide + Reduced thioredoxin => 2 H2O + Oxidized thioredoxin  (cytosol)
   Genes: CB17B_RS15360 or CB17B_RS13420 or CB17B_RS12185

3. Hydrogen-Peroxide:Hydrogen-Peroxide Oxidoreductase Ec:1.11.1.6
   2 Hydrogen peroxide => 2 H2O + O2  (cytosol)
   Genes: CB17B_RS06635 or CB17B_RS06635

Subsystem: ROS detoxification